D-Amino acid metabolism - Listeria monocytogenes SLCC2372 (serotype 1/2c)
KEGG pathway lmx00470
Organism: Listeria monocytogenes SLCC2372 (serotype 1/2c) (Prokaryotes > Bacteria > Bacilli > Listeria)
Projected from a reference pathway through KEGG orthologs, so not all of it need apply to this organism.
Class: Metabolism > Metabolism of other amino acids

## Reactions
- D-Ornithine <=> 5-Amino-2-oxopentanoic acid. D-Ornithine + 2-Oxo acid <=> 5-Amino-2-oxopentanoic acid + D-Amino acid (R02459, EC 2.6.1.21). Catalysed by D-alanine transaminase: dat (LMOSLCC2372_1684).
- D-Arginine <=> 5-Guanidino-2-oxopentanoate. D-Arginine + 2-Oxo acid <=> 5-Guanidino-2-oxopentanoate + D-Amino acid (R02924, EC 2.6.1.21). Catalysed by D-alanine transaminase: dat.
- L-Alanine <=> D-Alanine (R00401, EC 5.1.1.1). Catalysed by alanine racemase: alr (LMOSLCC2372_0898).
- D-Alanine <=> Pyruvate. D-Alanine + 2-Oxoglutarate <=> Pyruvate + D-Glutamate (R01148, EC 2.6.1.21). Catalysed by D-alanine transaminase: dat.
- D-Alanine => D-Alanyl-D-alanine. ATP + 2 D-Alanine <=> ADP + Orthophosphate + D-Alanyl-D-alanine (R01150, EC 6.3.2.4). Catalysed by D-alanine-D-alanine ligase: ddlA (LMOSLCC2372_0866).
- D-Alanine <=> Pyruvate. D-Amino acid + Pyruvate <=> 2-Oxo acid + D-Alanine (R01344, EC 2.6.1.21). Catalysed by D-alanine transaminase: dat.
- D-Alanine => O-D-Alanyl-poly(ribitol phosphate). ATP + D-Alanine + Poly(ribitol phosphate) <=> AMP + Diphosphate + O-D-Alanyl-poly(ribitol phosphate) (R02718, EC 6.1.1.13). Catalysed by D-alanine--poly(phosphoribitol) ligase subunit 1: dltA (LMOSLCC2372_0987); D-alanine--poly(phosphoribitol) ligase subunit 2: dltC (LMOSLCC2372_0985).
- D-Glutamine => D-Glutamate. D-Glutamine + H2O <=> D-Glutamate + Ammonia (R01579, EC 3.5.1.2). Catalysed by phosphoribosylformylglycinamidine synthase subunit PurQ / glutaminase: purQ (LMOSLCC2372_1836).
- D-Glutamate => UDP-N-acetylmuramoyl-L-alanyl-D-glutamate. ATP + UDP-N-acetylmuramoyl-L-alanine + D-Glutamate <=> ADP + Orthophosphate + UDP-N-acetylmuramoyl-L-alanyl-D-glutamate (R02783, EC 6.3.2.9). Catalysed by UDP-N-acetylmuramoylalanine--D-glutamate ligase: murD (LMOSLCC2372_2103).
- L-Glutamate <=> D-Glutamate (R00260, EC 5.1.1.3). Catalysed by glutamate racemase: racE (LMOSLCC2372_1233).
- D-Phenylalanine <=> Phenylpyruvate. D-Phenylalanine + 2-Oxoglutarate <=> Phenylpyruvate + D-Glutamate (R01582, EC 2.6.1.21). Catalysed by D-alanine transaminase: dat.
- LL-2,6-Diaminoheptanedioate <=> meso-2,6-Diaminoheptanedioate (R02735, EC 5.1.1.7). Catalysed by diaminopimelate epimerase: dapF (LMOSLCC2372_2085).
- meso-2,6-Diaminoheptanedioate => L-Lysine. meso-2,6-Diaminoheptanedioate <=> L-Lysine + CO2 (R00451, EC 4.1.1.20). Catalysed by diaminopimelate decarboxylase: lysA (LMOSLCC2372_2018).
- D-Lysine => 6-Amino-2-oxohexanoate. D-Lysine + 2-Oxo acid <=> 6-Amino-2-oxohexanoate + D-Amino acid (R02851, EC 2.6.1.21). Catalysed by D-alanine transaminase: dat.
